One subsystem of Lactobacillus salivarius strain KLA005 (Tjmoutinho/Lactobacillus), a genome-scale metabolic model of Ligilactobacillus salivarius: 6 reactions and 5 genes.
The model file names no subsystems; reactions are grouped by the subsystem or pathway that their identifiers have in BiGG, VMH, KEGG or MetaCyc, so a group may be only a fragment of its pathway.

1. ATP:thiamine diphosphotransferase, EC 2.7.6.2
   ATP + Thiamin <=> AMP + TPP + H+  (cytosol)
   Genes: 1624__SBML_DOTeSBML_DOT__peg_._2002

2. ATP:thiamin-phosphate phosphotransferase, EC 2.7.4.16
   ATP + H+ + Thiamine phosphate <=> ADP + TPP  (cytosol)
   Genes: 1624__SBML_DOTeSBML_DOT__peg_._457

3. Thiamin hydrolase, EC 3.5.99.2
   H2O + Thiamin => H+ + Toxopyrimidine + 4-Methyl-5--2-hydroxyethyl-thiazole  (cytosol)
   Genes: 1624__SBML_DOTeSBML_DOT__peg_._277

4. ATP:4-amino-5-hydroxymethyl-2-methylpyrimidine 5-phosphotransferase, EC 2.7.1.49
   ATP + Toxopyrimidine <=> ADP + H+ + 4-Amino-5-phosphomethyl-2-methylpyrimidine  (cytosol)
   Genes: 1624__SBML_DOTeSBML_DOT__peg_._683

5. ATP:4-amino-2-methyl-5-phosphomethylpyrimidine phosphotransferase, EC 2.7.4.7
   ATP + H+ + 4-Amino-5-phosphomethyl-2-methylpyrimidine <=> ADP + 4-Amino-2-methyl-5-diphosphomethylpyrimidine  (cytosol)
   Genes: 1624__SBML_DOTeSBML_DOT__peg_._683

6. 1-Deoxy-D-xylulose-5-phosphate pyruvate-lyase (carboxylating), EC 2.2.1.7
   Pyruvate + H+ + Glyceraldehyde3-phosphate => CO2 + 1-deoxy-D-xylulose5-phosphate  (cytosol)
   Genes: 1624__SBML_DOTeSBML_DOT__peg_._644

Subsystem: Thiamine metabolism